Pathway: D-Amino acid metabolism - Shewanella sp. YLB-09
KEGG pathway shey00470
Organism: Shewanella sp. YLB-09 (Prokaryotes > Bacteria > other Gammaproteobacteria > Shewanella)
Projected from a reference pathway through KEGG orthologs, so not all of it need apply to this organism.
Only part of this genome's gene assignments is listed here.
Class: Metabolism > Metabolism of other amino acids

Reactions
* D-Glutamine => D-Glutamate. D-Glutamine + H2O <=> D-Glutamate + Ammonia (R01579, EC 3.5.1.2). Catalysed by glutaminase: glsB (FS418_07925).
* LL-2,6-Diaminoheptanedioate <=> meso-2,6-Diaminoheptanedioate (R02735, EC 5.1.1.7). Catalysed by diaminopimelate epimerase: dapF (FS418_04110).
